blankName (saracardoso/Metabolic_Models): Transport reactions (part 19 of 21)
Organism: Homo sapiens
4034 reactions and 586 genes.

reaction | equation | compartment | EC | gene rule | PMID
Transport of 6Z,9Z-Octadecadienoylcarnitine | (6Z,9Z)-octadecadienoylcarnitine [cytosol] + Na+ [cytosol] -> Na+ [extracellular] + (6Z,9Z)-octadecadienoylcarnitine [extracellular] | several | - | SLC22A5 | - Closed in the default model.
Transport of 6Z,9Z-Octadecadienoylcarnitine | (6Z,9Z)-octadecadienoylcarnitine [extracellular] -> (6Z,9Z)-octadecadienoylcarnitine [cytosol] | several | - | - | - Closed in the default model.
Transport of L-Oleoylcarnitine | Na+ [cytosol] + octadecenoylcarnitine(5) [cytosol] -> Na+ [extracellular] + octadecenoylcarnitine(5) [extracellular] | several | - | SLC22A5 | -
Transport of L-Oleoylcarnitine | octadecenoylcarnitine(5) [extracellular] -> octadecenoylcarnitine(5) [cytosol] | several | - | - | - Closed in the default model.
Transport of O-Octadecanoyl-R-Carnitine | Na+ [cytosol] + stearoylcarnitine [cytosol] -> Na+ [extracellular] + stearoylcarnitine [extracellular] | several | - | SLC22A5 | -
Transport of O-Octadecanoyl-R-Carnitine | stearoylcarnitine [extracellular] -> stearoylcarnitine [cytosol] | several | - | - | - Closed in the default model.
Transport of Palmitoleoyl-Carnitine | Na+ [cytosol] + palmitoleoyl-carnitine [cytosol] -> Na+ [extracellular] + palmitoleoyl-carnitine [extracellular] | several | - | SLC22A5 | - Closed in the default model.
Transport of Palmitoleoyl-Carnitine | palmitoleoyl-carnitine [extracellular] -> palmitoleoyl-carnitine [cytosol] | several | - | - | - Closed in the default model.
Transport of Elaidic Carnitine, Sodium Symport | (9E)-octadecenoylcarnitine [cytosol] + Na+ [cytosol] -> Na+ [extracellular] + (9E)-octadecenoylcarnitine [extracellular] | several | 3.1.1.4 | - | - Closed in the default model.
Transport of Elaidic Carnitine | (9E)-octadecenoylcarnitine [extracellular] -> (9E)-octadecenoylcarnitine [cytosol] | several | - | - | - Closed in the default model.
Transport of Elaidic Carnitine by Diffusion | (9E)-octadecenoylcarnitine [cytosol] -> (9E)-octadecenoylcarnitine [extracellular] | several | - | - | - Closed in the default model.
Transport of Tetradecanoyl Carnitine, Sodium Symport | Na+ [cytosol] + tetradecenoylcarnitine(5) [cytosol] <-> Na+ [extracellular] + tetradecenoylcarnitine(5) [extracellular] | several | 3.1.1.4 | - | -
Transport of Tetradecanoyl Carnitine | tetradecenoylcarnitine(5) [extracellular] -> tetradecenoylcarnitine(5) [cytosol] | several | - | - | - Closed in the default model.
Transport of 12-Hydroperoxyeicosa-5, 8, 10, 14-Tetraenoate, by FATP | 12(S)-HPETE [cytosol] + ATP [cytosol] + H2O [cytosol] -> 12(S)-HPETE [extracellular] + ADP [cytosol] + H+ [cytosol] + Pi [cytosol] | several | 3.1.1.4 | - | 9831619, 5555776, 23104810 Closed in the default model.
Transport of 12-Hydroperoxyeicosa-5, 8, 10, 14-Tetraenoate, by Diffusion | 12(S)-HPETE [extracellular] -> 12(S)-HPETE [cytosol] | several | - | - | 17494091, 17164132, 8593700
Transport of 15(S)-HPETE, Active Transport | 15(S)-HPETE [cytosol] + ATP [cytosol] + H2O [cytosol] -> ADP [cytosol] + H+ [cytosol] + Pi [cytosol] + 15(S)-HPETE [extracellular] | several | 3.1.1.4 | - | 23104810 Closed in the default model.
Transport of 15(S)-HPETE, Diffusion | 15(S)-HPETE [extracellular] -> 15(S)-HPETE [cytosol] | several | - | - | 17494091, 17164132, 8593700
Transport of 5-Amino-4-Oxopentanoate, Proton Symport | 5-aminolevulinate [cytosol] + 2 H+ [cytosol] <-> 2 H+ [extracellular] + 5-aminolevulinate [extracellular] | several | 3.1.1.4 | - | 11752223
5-Aminolevulinate Transport in via Proton Symport | H+ [extracellular] + 5-aminolevulinate [extracellular] -> 5-aminolevulinate [cytosol] + H+ [cytosol] | several | - | - | 21749716 Closed in the default model.
Transport of 11, 12-EET, FATP | 11,12-EET [cytosol] + ATP [cytosol] + H2O [cytosol] -> ADP [cytosol] + H+ [cytosol] + Pi [cytosol] + 11,12-EET [extracellular] | several | - | - | 23104810
Transport of 11, 12-EET, Diffusion | 11,12-EET [extracellular] -> 11,12-EET [cytosol] | several | - | - | 17494091, 17164132, 8593700 Closed in the default model.
Transport of 14, 15-EET, Active Transport | 14,15-EET [cytosol] + ATP [cytosol] + H2O [cytosol] -> ADP [cytosol] + H+ [cytosol] + Pi [cytosol] + 14,15-EET [extracellular] | several | - | - | 9831619, 5555776, 23104810
Transport of 14, 15-EET, Diffusion | 14,15-EET [extracellular] -> 14,15-EET [cytosol] | several | - | - | 17494091, 17164132, 8593700 Closed in the default model.
Transport of 12S-HHT, FATP | 12(S)-HHT [cytosol] + ATP [cytosol] + H2O [cytosol] -> ADP [cytosol] + H+ [cytosol] + Pi [cytosol] + 12(S)-HHT [extracellular] | several | - | - | 24653705, 9831619, 5555776, 23104810
Transport of 12S-HHT by Diffusion | 12(S)-HHT [extracellular] -> 12(S)-HHT [cytosol] | several | - | - | 17494091, 17164132, 8593700 Closed in the default model.
Transport of 15-Hydroxy- (8Z, 11Z, 13E)-Eicosatrienoate, Active Transport | 15(S)-HETrE [cytosol] + ATP [cytosol] + H2O [cytosol] -> ADP [cytosol] + H+ [cytosol] + Pi [cytosol] + 15(S)-HETrE [extracellular] | several | - | - | 24653705, 9831619, 5555776, 23104810
Transport of 15-Hydroxy- (8Z, 11Z, 13E)-Eicosatrienoate, Active | ATP [cytosol] + H2O [cytosol] + 15(S)-HETrE [extracellular] -> 15(S)-HETrE [cytosol] + ADP [cytosol] + H+ [cytosol] + Pi [cytosol] | several | - | SLC27A5 or SLC27A6 or SLC27A1 or SLC27A2 or SLC27A3 or SLC27A4 | 16868315, 17901542, 16357361, 17495600 Closed in the default model.
Transport of 15(S)-HEPE, Active Transport | 15(S)-HEPE [cytosol] + ATP [cytosol] + H2O [cytosol] -> ADP [cytosol] + H+ [cytosol] + Pi [cytosol] + 15(S)-HEPE [extracellular] | several | - | - | 24653705, 9831619, 5555776, 23104810 Closed in the default model.
Transport of 15(S)-HEPE, Diffusion | 15(S)-HEPE [extracellular] -> 15(S)-HEPE [cytosol] | several | - | - | 17494091, 17164132, 8593700
Transport of 14, 15-DIHETE, Active Transport | 14,15-DiHETE [cytosol] + ATP [cytosol] + H2O [cytosol] -> ADP [cytosol] + H+ [cytosol] + Pi [cytosol] + 14,15-DiHETE [extracellular] | several | - | - | 24653705, 9831619, 5555776, 23104810
Transport of 14, 15-DIHETE, Diffusion | 14,15-DiHETE [extracellular] -> 14,15-DiHETE [cytosol] | several | - | - | 17494091, 17164132, 8593700 Closed in the default model.
Malonate Transport, Antiport with Chloride | chloride [extracellular] + malonate [cytosol] -> chloride [cytosol] + malonate [extracellular] | several | - | - | 3627105 Closed in the default model.
Secretion of P-Cresol Sulfate | P-Cresol Sulfate [cytosol] -> P-Cresol Sulfate [extracellular] | several | - | - | 21343587 Closed in the default model.
Uptake of P-Cresol Sulfate | P-Cresol Sulfate [extracellular] -> P-Cresol Sulfate [cytosol] | several | - | - | 21343587 Closed in the default model.
3-Hydroxycinnamic Acid Uptake | 3-Hydroxycinnamic Acid [extracellular] -> 3-Hydroxycinnamic Acid [cytosol] | several | - | - | 12904817 Closed in the default model.
3-Hydroxycinanmic Acid Secretion | 3-Hydroxycinnamic Acid [cytosol] -> 3-Hydroxycinnamic Acid [extracellular] | several | - | - | 12904817 Closed in the default model.
3-Hydroxyphenylpropionic Acid Uptake | 3-Hydroxyphenylpropionic Acid (3-Hppa) [extracellular] -> 3-Hydroxyphenylpropionic Acid (3-Hppa) [cytosol] | several | - | - | 12904817, 12663291 Closed in the default model.
3-Hydroxyphenylpropionic Acid Secretion | 3-Hydroxyphenylpropionic Acid (3-Hppa) [cytosol] -> 3-Hydroxyphenylpropionic Acid (3-Hppa) [extracellular] | several | - | - | 12904817, 12663291 Closed in the default model.
Transport of L-Normetanephrine | normetanephrine [extracellular] -> normetanephrine [cytosol] | several | - | - | 24870542 Closed in the default model.
L-Normetanephrine Seceretion via Secretory Vesicle (ATP Driven) | 2 ATP [cytosol] + 2 H2O [cytosol] + 3 normetanephrine [cytosol] -> 2 ADP [cytosol] + 2 H+ [cytosol] + 2 Pi [cytosol] + 3 normetanephrine [extracellular] | several | - | - | 21749716
N-Acetylneuraminate Proton Symport | H+ [extracellular] + N-acetylneuraminate [extracellular] -> H+ [cytosol] + N-acetylneuraminate [cytosol] | several | 3.1.4.12 | - | 21749716 Closed in the default model.
N-Acetylneuraminate Export | N-acetylneuraminate [cytosol] -> N-acetylneuraminate [extracellular] | several | - | - | 25901891
Transport of 1-Phosphatidyl-1D-Myo-Inositol | PI pool [cytosol] -> PI pool [extracellular] | several | - | - | 8145081 Closed in the default model.
Transport of 1-Phosphatidyl-1D-Myo-Inositol, Vescicular | PI pool [extracellular] -> PI pool [cytosol] | several | 3.6.3.44, 3.6.3.1 | - | 10856719
Transport of 1-Palmitoylglycerophosphoinositol | 1-Palmitoylglycerophosphoinositol [cytosol] -> 1-Palmitoylglycerophosphoinositol [extracellular] | several | - | - | 8145081 Closed in the default model.
Transport of 1-Palmitoylglycerophosphoinositol, Vescicular | 1-Palmitoylglycerophosphoinositol [extracellular] -> 1-Palmitoylglycerophosphoinositol [cytosol] | several | - | - | 10856719 Closed in the default model.
Transport of 1-Arachidonoylglycerophosphoinositol | 1-Arachidonoylglycerophosphoinositol [cytosol] -> 1-Arachidonoylglycerophosphoinositol [extracellular] | several | - | - | 8145081 Closed in the default model.
Transport of 1-Arachidonoylglycerophosphoinositol, Vescicular | 1-Arachidonoylglycerophosphoinositol [extracellular] -> 1-Arachidonoylglycerophosphoinositol [cytosol] | several | - | - | 10856719 Closed in the default model.
Transport of 1-Stearoylglycerophosphoinositol | 1-Stearoylglycerophosphoinositol [cytosol] -> 1-Stearoylglycerophosphoinositol [extracellular] | several | - | - | 8145081 Closed in the default model.
Transport of 1-Stearoylglycerophosphoinositol, Vescicular | 1-Stearoylglycerophosphoinositol [extracellular] -> 1-Stearoylglycerophosphoinositol [cytosol] | several | - | - | 10856719 Closed in the default model.
Transport of 1-Docosahexenoylglycerophosphocholine (Delta 4, 7, 10, 13, 16, 19), Sn1-Lpc (22:6) | ATP [cytosol] + H2O [cytosol] + 1-Docosahexenoylglycerophosphocholine (Delta 4, 7, 10, 13, 16, 19), Sn1-Lpc (22:6) [cytosol] -> ADP [cytosol] + H+ [cytosol] + Pi [cytosol] + 1-Docosahexenoylglycerophosphocholine (Delta 4, 7, 10, 13, 16, 19), Sn1-Lpc (22:6) [extracellular] | several | 3.6.3.44, 3.6.3.1 | ABCB4 or ATP8B1 or ATP8B2 or ABCA1 or ATP10A | 9070263, 11355874, 25947375 Closed in the default model.
Transport of 1-Docosahexenoylglycerophosphocholine (Delta 4, 7, 10, 13, 16, 19), Sn1-Lpc (22:6), Vescicular | 1-Docosahexenoylglycerophosphocholine (Delta 4, 7, 10, 13, 16, 19), Sn1-Lpc (22:6) [extracellular] -> 1-Docosahexenoylglycerophosphocholine (Delta 4, 7, 10, 13, 16, 19), Sn1-Lpc (22:6) [cytosol] | several | 3.6.3.44, 3.6.3.1 | - | 10856719 Closed in the default model.
Transport of 2-Linoleoylglycerophosphocholine | ATP [cytosol] + H2O [cytosol] + 2-Linoleoylglycerophosphocholine [cytosol] -> ADP [cytosol] + H+ [cytosol] + Pi [cytosol] + 2-Linoleoylglycerophosphocholine [extracellular] | several | 3.6.3.44, 3.6.3.1 | ABCB4 or ATP8B1 or ATP8B2 or ABCA1 or ATP10A | 9070263, 11355874, 25947375 Closed in the default model.
Transport of 2-Linoleoylglycerophosphocholine, Vescicular | 2-Linoleoylglycerophosphocholine [extracellular] -> 2-Linoleoylglycerophosphocholine [cytosol] | several | - | - | 10856719 Closed in the default model.
Transport of 2-Oleoylglycerophosphocholine | ATP [cytosol] + H2O [cytosol] + 2-Oleoylglycerophosphocholine [cytosol] -> ADP [cytosol] + H+ [cytosol] + Pi [cytosol] + 2-Oleoylglycerophosphocholine [extracellular] | several | 3.6.3.44, 3.6.3.1 | ABCB4 or ATP8B1 or ATP8B2 or ABCA1 or ATP10A | 9070263, 11355874, 25947375 Closed in the default model.
Transport of 2-Oleoylglycerophosphocholine, Vescicular | 2-Oleoylglycerophosphocholine [extracellular] -> 2-Oleoylglycerophosphocholine [cytosol] | several | - | - | 10856719 Closed in the default model.
Transport of 2-Stearoylglycerophosphocholine | ATP [cytosol] + H2O [cytosol] + 2-Stearoylglycerophosphocholine [cytosol] -> ADP [cytosol] + H+ [cytosol] + Pi [cytosol] + 2-Stearoylglycerophosphocholine [extracellular] | several | 3.6.3.44, 3.6.3.1 | ABCB4 or ATP8B1 or ATP8B2 or ABCA1 or ATP10A | 9070263, 11355874, 25947375 Closed in the default model.
Transport of 2-Stearoylglycerophosphocholine, Vescicular | 2-Stearoylglycerophosphocholine [extracellular] -> 2-Stearoylglycerophosphocholine [cytosol] | several | - | - | 10856719 Closed in the default model.
Transport of 1-Arachidonoyl-Glycero-3-Phosphocholine | ATP [cytosol] + H2O [cytosol] + 1-Arachidonoyl-Glycero-3-Phosphocholine [cytosol] -> ADP [cytosol] + H+ [cytosol] + Pi [cytosol] + 1-Arachidonoyl-Glycero-3-Phosphocholine [extracellular] | several | 3.6.3.44, 3.6.3.1 | ABCB4 or ATP8B1 or ATP8B2 or ABCA1 or ATP10A | 9070263, 11355874, 25947375 Closed in the default model.
Transport of 1-Arachidonoyl-Glycero-3-Phosphocholine, Vescicular | 1-Arachidonoyl-Glycero-3-Phosphocholine [extracellular] -> 1-Arachidonoyl-Glycero-3-Phosphocholine [cytosol] | several | - | - | 10856719 Closed in the default model.
Transport of 1-Docosahexaenoylglycerophosphocholine | ATP [cytosol] + H2O [cytosol] + 1-Docosahexaenoylglycerophosphocholine [cytosol] -> ADP [cytosol] + H+ [cytosol] + Pi [cytosol] + 1-Docosahexaenoylglycerophosphocholine [extracellular] | several | 3.6.3.44, 3.6.3.1 | ABCB4 or ATP8B1 or ATP8B2 or ABCA1 or ATP10A | 9070263, 11355874, 25947375 Closed in the default model.
Transport of 1-Docosahexaenoylglycerophosphocholine, Vescicular | 1-Docosahexaenoylglycerophosphocholine [extracellular] -> 1-Docosahexaenoylglycerophosphocholine [cytosol] | several | - | - | 10856719 Closed in the default model.
Transport of 1-Eicosadienoylglycerophosphocholine (Delta 11, 14) | ATP [cytosol] + H2O [cytosol] + 1-Eicosadienoylglycerophosphocholine (Delta 11,14) [cytosol] -> ADP [cytosol] + H+ [cytosol] + Pi [cytosol] + 1-Eicosadienoylglycerophosphocholine (Delta 11,14) [extracellular] | several | 3.6.3.44, 3.6.3.1 | ABCB4 or ATP8B1 or ATP8B2 or ABCA1 or ATP10A | 9070263, 11355874, 25947375 Closed in the default model.
Transport of 1-Eicosadienoylglycerophosphocholine (Delta 11, 14), Vescicular | 1-Eicosadienoylglycerophosphocholine (Delta 11,14) [extracellular] -> 1-Eicosadienoylglycerophosphocholine (Delta 11,14) [cytosol] | several | - | - | 10856719 Closed in the default model.
Transport of 1-Eicosatrienoylglycerophosphocholine (Delta 11, 14, 17) | ATP [cytosol] + H2O [cytosol] + 1-Eicosatrienoylglycerophosphocholine (Delta 11, 14, 17) [cytosol] -> ADP [cytosol] + H+ [cytosol] + Pi [cytosol] + 1-Eicosatrienoylglycerophosphocholine (Delta 11, 14, 17) [extracellular] | several | 3.6.3.44, 3.6.3.1 | ABCB4 or ATP8B1 or ATP8B2 or ABCA1 or ATP10A | 9070263, 11355874, 25947375 Closed in the default model.
Transport of 1-Eicosatrienoylglycerophosphocholine (Delta 11, 14, 17), Vescicular | 1-Eicosatrienoylglycerophosphocholine (Delta 11, 14, 17) [extracellular] -> 1-Eicosatrienoylglycerophosphocholine (Delta 11, 14, 17) [cytosol] | several | - | - | 10856719 Closed in the default model.
Transport of 1-Heptadecanoylglycerophosphocholine | ATP [cytosol] + H2O [cytosol] + 1-Heptadecanoylglycerophosphocholine [cytosol] -> ADP [cytosol] + H+ [cytosol] + Pi [cytosol] + 1-Heptadecanoylglycerophosphocholine [extracellular] | several | 3.6.3.44, 3.6.3.1 | ABCB4 or ATP8B1 or ATP8B2 or ABCA1 or ATP10A | 9070263, 11355874, 25947375 Closed in the default model.
Transport of 1-Heptadecanoylglycerophosphocholine, Vescicular | 1-Heptadecanoylglycerophosphocholine [extracellular] -> 1-Heptadecanoylglycerophosphocholine [cytosol] | several | - | - | 10856719 Closed in the default model.
Transport of 1-Linoleoylglycerophosphocholine (Delta 9, 12) | ATP [cytosol] + H2O [cytosol] + 1-Linoleoylglycerophosphocholine (Delta 9,12) [cytosol] -> ADP [cytosol] + H+ [cytosol] + Pi [cytosol] + 1-Linoleoylglycerophosphocholine (Delta 9,12) [extracellular] | several | 3.6.3.44, 3.6.3.1 | ABCB4 or ATP8B1 or ATP8B2 or ABCA1 or ATP10A | 9070263, 11355874, 25947375 Closed in the default model.
Transport of 1-Linoleoylglycerophosphocholine (Delta 9, 12), Vescicular | 1-Linoleoylglycerophosphocholine (Delta 9,12) [extracellular] -> 1-Linoleoylglycerophosphocholine (Delta 9,12) [cytosol] | several | 3.6.3.44, 3.6.3.1 | - | 10856719 Closed in the default model.
Transport of 1-Myristoylglycerophosphocholine | ATP [cytosol] + H2O [cytosol] + 1-Myristoylglycerophosphocholine [cytosol] -> ADP [cytosol] + H+ [cytosol] + Pi [cytosol] + 1-Myristoylglycerophosphocholine [extracellular] | several | 3.6.3.44, 3.6.3.1 | ABCB4 or ATP8B1 or ATP8B2 or ABCA1 or ATP10A | 9070263, 11355874, 25947375 Closed in the default model.
Transport of 1-Myristoylglycerophosphocholine, Vescicular | 1-Myristoylglycerophosphocholine [extracellular] -> 1-Myristoylglycerophosphocholine [cytosol] | several | - | - | 10856719 Closed in the default model.
Transport of 1-Pentadecanoylglycerophosphocholine, Sn1-Lpc (15:0) | ATP [cytosol] + H2O [cytosol] + 1-Pentadecanoylglycerophosphocholine, Sn1-Lpc (15:0) [cytosol] -> ADP [cytosol] + H+ [cytosol] + Pi [cytosol] + 1-Pentadecanoylglycerophosphocholine, Sn1-Lpc (15:0) [extracellular] | several | 3.6.3.44, 3.6.3.1 | ABCB4 or ATP8B1 or ATP8B2 or ABCA1 or ATP10A | 9070263, 11355874, 25947375 Closed in the default model.
Transport of 1-Pentadecanoylglycerophosphocholine, Sn1-Lpc (15:0), Vescicular | 1-Pentadecanoylglycerophosphocholine, Sn1-Lpc (15:0) [extracellular] -> 1-Pentadecanoylglycerophosphocholine, Sn1-Lpc (15:0) [cytosol] | several | - | - | 10856719 Closed in the default model.
Transport of 1-Octadeca-Trienoylglycerophosphocholine, Sn1-Lpc (18:3, Delta 9, 12, 15) | ATP [cytosol] + H2O [cytosol] + 1-Octadeca-Trienoylglycerophosphocholine, Sn1-Lpc (18:3, Delta 9, 12, 15) [cytosol] -> ADP [cytosol] + H+ [cytosol] + Pi [cytosol] + 1-Octadeca-Trienoylglycerophosphocholine, Sn1-Lpc (18:3, Delta 9, 12, 15) [extracellular] | several | 3.6.3.44, 3.6.3.1 | ABCB4 or ATP8B1 or ATP8B2 or ABCA1 or ATP10A | 9070263, 11355874, 25947375 Closed in the default model.
Transport of 1-Octadeca-Trienoylglycerophosphocholine, Sn1-Lpc (18:3, Delta 9, 12, 15), Vescicular | 1-Octadeca-Trienoylglycerophosphocholine, Sn1-Lpc (18:3, Delta 9, 12, 15) [extracellular] -> 1-Octadeca-Trienoylglycerophosphocholine, Sn1-Lpc (18:3, Delta 9, 12, 15) [cytosol] | several | - | - | 10856719 Closed in the default model.
Transport of 1-Octadeca-Trienoylglycerophosphocholine, Sn1-Lpc (18:3, Delta 6, 9, 12) | ATP [cytosol] + H2O [cytosol] + 1-Octadeca-Trienoylglycerophosphocholine, Sn1-Lpc (18:3, Delta 6, 9, 12) [cytosol] -> ADP [cytosol] + H+ [cytosol] + Pi [cytosol] + 1-Octadeca-Trienoylglycerophosphocholine, Sn1-Lpc (18:3, Delta 6, 9, 12) [extracellular] | several | 3.6.3.44, 3.6.3.1 | ABCB4 or ATP8B1 or ATP8B2 or ABCA1 or ATP10A | 9070263, 11355874, 25947375 Closed in the default model.
Transport of 1-Octadeca-Trienoylglycerophosphocholine, Sn1-Lpc (18:3, Delta 6, 9, 12), Vescicular | 1-Octadeca-Trienoylglycerophosphocholine, Sn1-Lpc (18:3, Delta 6, 9, 12) [extracellular] -> 1-Octadeca-Trienoylglycerophosphocholine, Sn1-Lpc (18:3, Delta 6, 9, 12) [cytosol] | several | - | - | 10856719 Closed in the default model.
Transport of 1-NoNADecanoylglycerophosphocholine, Sn1-Lpc (19:0) | ATP [cytosol] + H2O [cytosol] + 1-Nonadecanoylglycerophosphocholine, Sn1-Lpc (19:0) [cytosol] -> ADP [cytosol] + H+ [cytosol] + Pi [cytosol] + 1-Nonadecanoylglycerophosphocholine, Sn1-Lpc (19:0) [extracellular] | several | 3.6.3.44, 3.6.3.1 | ABCB4 or ATP8B1 or ATP8B2 or ABCA1 or ATP10A | 9070263, 11355874, 25947375 Closed in the default model.
Transport of 1-NoNADecanoylglycerophosphocholine, Sn1-Lpc (19:0), Vescicular | 1-Nonadecanoylglycerophosphocholine, Sn1-Lpc (19:0) [extracellular] -> 1-Nonadecanoylglycerophosphocholine, Sn1-Lpc (19:0) [cytosol] | several | 3.6.3.44, 3.6.3.1 | - | 10856719 Closed in the default model.
Transport of 1-Eicosenoylglycerophosphocholine (Delta 11) , Sn1-Lpc (20:1) | ATP [cytosol] + H2O [cytosol] + 1-Eicosenoylglycerophosphocholine (Delta 11) ,Sn1-Lpc (20:1) [cytosol] -> ADP [cytosol] + H+ [cytosol] + Pi [cytosol] + 1-Eicosenoylglycerophosphocholine (Delta 11) ,Sn1-Lpc (20:1) [extracellular] | several | 3.6.3.44, 3.6.3.1 | ABCB4 or ATP8B1 or ATP8B2 or ABCA1 or ATP10A | 9070263, 11355874, 25947375 Closed in the default model.
Transport of 1-Eicosenoylglycerophosphocholine (Delta 11) , Sn1-Lpc (20:1), Vescicular | 1-Eicosenoylglycerophosphocholine (Delta 11) ,Sn1-Lpc (20:1) [extracellular] -> 1-Eicosenoylglycerophosphocholine (Delta 11) ,Sn1-Lpc (20:1) [cytosol] | several | 3.6.3.44, 3.6.3.1 | - | 10856719 Closed in the default model.
Transport of 1-Dihomo-Linolenoylglycerophosphocholine (20:3, Delta 8, 11, 14), Lysopc A C20:3 | ATP [cytosol] + H2O [cytosol] + 1-Dihomo-Linolenoylglycerophosphocholine (20:3, Delta 8, 11, 14), Lysopc A C20:3 [cytosol] -> ADP [cytosol] + H+ [cytosol] + Pi [cytosol] + 1-Dihomo-Linolenoylglycerophosphocholine (20:3, Delta 8, 11, 14), Lysopc A C20:3 [extracellular] | several | 3.6.3.44, 3.6.3.1 | ABCB4 or ATP8B1 or ATP8B2 or ABCA1 or ATP10A | 9070263, 11355874, 25947375 Closed in the default model.
Transport of 1-Dihomo-Linolenoylglycerophosphocholine (20:3, Delta 8, 11, 14), Lysopc A C20:3, Vescicular | 1-Dihomo-Linolenoylglycerophosphocholine (20:3, Delta 8, 11, 14), Lysopc A C20:3 [extracellular] -> 1-Dihomo-Linolenoylglycerophosphocholine (20:3, Delta 8, 11, 14), Lysopc A C20:3 [cytosol] | several | 3.6.3.44, 3.6.3.1 | - | 10856719 Closed in the default model.
Transport of 1-Eicosatetraenoylglycerophosphocholine (Delta 8, 11, 14, 17), Sn1-Lpc (20:4) | ATP [cytosol] + H2O [cytosol] + 1-Eicosatetraenoylglycerophosphocholine (Delta 8, 11, 14, 17), Sn1-Lpc (20:4) [cytosol] -> ADP [cytosol] + H+ [cytosol] + Pi [cytosol] + 1-Eicosatetraenoylglycerophosphocholine (Delta 8, 11, 14, 17), Sn1-Lpc (20:4) [extracellular] | several | 3.6.3.44, 3.6.3.1 | ABCB4 or ATP8B1 or ATP8B2 or ABCA1 or ATP10A | 9070263, 11355874, 25947375 Closed in the default model.
Transport of 1-Eicosatetraenoylglycerophosphocholine (Delta 8, 11, 14, 17), Sn1-Lpc (20:4), Vescicular | 1-Eicosatetraenoylglycerophosphocholine (Delta 8, 11, 14, 17), Sn1-Lpc (20:4) [extracellular] -> 1-Eicosatetraenoylglycerophosphocholine (Delta 8, 11, 14, 17), Sn1-Lpc (20:4) [cytosol] | several | 3.6.3.44, 3.6.3.1 | - | 10856719 Closed in the default model.
Transport of 1-Eicosapentenoylglycerophosphocholine (Delta 5, 8, 11, 14, 17), Sn1-Lpc (20:5) | ATP [cytosol] + H2O [cytosol] + 1-Eicosapentenoylglycerophosphocholine (Delta 5, 8, 11, 14, 17), Sn1-Lpc (20:5) [cytosol] -> ADP [cytosol] + H+ [cytosol] + Pi [cytosol] + 1-Eicosapentenoylglycerophosphocholine (Delta 5, 8, 11, 14, 17), Sn1-Lpc (20:5) [extracellular] | several | 3.6.3.44, 3.6.3.1 | ABCB4 or ATP8B1 or ATP8B2 or ABCA1 or ATP10A | 9070263, 11355874, 25947375 Closed in the default model.
Transport of 1-Eicosapentenoylglycerophosphocholine (Delta 5, 8, 11, 14, 17), Sn1-Lpc (20:5), Vescicular | 1-Eicosapentenoylglycerophosphocholine (Delta 5, 8, 11, 14, 17), Sn1-Lpc (20:5) [extracellular] -> 1-Eicosapentenoylglycerophosphocholine (Delta 5, 8, 11, 14, 17), Sn1-Lpc (20:5) [cytosol] | several | 3.6.3.44, 3.6.3.1 | - | 10856719 Closed in the default model.
Transport of 1-Docosatetraenoylglycerophosphocholine (Delta 7, 10, 13, 16), Sn1-Lpc (22:4) | ATP [cytosol] + H2O [cytosol] + 1-Docosatetraenoylglycerophosphocholine (Delta 7, 10, 13, 16), Sn1-Lpc (22:4) [cytosol] -> ADP [cytosol] + H+ [cytosol] + Pi [cytosol] + 1-Docosatetraenoylglycerophosphocholine (Delta 7, 10, 13, 16), Sn1-Lpc (22:4) [extracellular] | several | 3.6.3.44, 3.6.3.1 | ABCB4 or ATP8B1 or ATP8B2 or ABCA1 or ATP10A | 9070263, 11355874, 25947375 Closed in the default model.
Transport of 1-Docosatetraenoylglycerophosphocholine (Delta 7, 10, 13, 16), Sn1-Lpc (22:4), Vescicular | 1-Docosatetraenoylglycerophosphocholine (Delta 7, 10, 13, 16), Sn1-Lpc (22:4) [extracellular] -> 1-Docosatetraenoylglycerophosphocholine (Delta 7, 10, 13, 16), Sn1-Lpc (22:4) [cytosol] | several | 3.6.3.44, 3.6.3.1 | - | 10856719 Closed in the default model.
Transport of 1-Docosapentenoylglycerophosphocholine (Delta 7, 10, 13, 16, 19), Sn1-Lpc (22:5)-W3 | ATP [cytosol] + H2O [cytosol] + 1-Docosapentenoylglycerophosphocholine (Delta 7, 10, 13, 16, 19), Sn1-Lpc (22:5)-W3 [cytosol] -> ADP [cytosol] + H+ [cytosol] + Pi [cytosol] + 1-Docosapentenoylglycerophosphocholine (Delta 7, 10, 13, 16, 19), Sn1-Lpc (22:5)-W3 [extracellular] | several | 3.6.3.44, 3.6.3.1 | ABCB4 or ATP8B1 or ATP8B2 or ABCA1 or ATP10A | 9070263, 11355874, 25947375 Closed in the default model.
Transport of 1-Docosapentenoylglycerophosphocholine (Delta 7, 10, 13, 16, 19), Sn1-Lpc (22:5)-W3, Vescicular | 1-Docosapentenoylglycerophosphocholine (Delta 7, 10, 13, 16, 19), Sn1-Lpc (22:5)-W3 [extracellular] -> 1-Docosapentenoylglycerophosphocholine (Delta 7, 10, 13, 16, 19), Sn1-Lpc (22:5)-W3 [cytosol] | several | 3.6.3.44, 3.6.3.1 | - | 10856719 Closed in the default model.
Transport of 1-Docosapentenoylglycerophosphocholine (Delta 4, 7, 10, 13, 16), Sn1-Lpc (22:5)-W6 | ATP [cytosol] + H2O [cytosol] + 1-Docosapentenoylglycerophosphocholine (Delta 4, 7, 10, 13, 16), Sn1-Lpc (22:5)-W6 [cytosol] -> ADP [cytosol] + H+ [cytosol] + Pi [cytosol] + 1-Docosapentenoylglycerophosphocholine (Delta 4, 7, 10, 13, 16), Sn1-Lpc (22:5)-W6 [extracellular] | several | 3.6.3.44, 3.6.3.1 | ABCB4 or ATP8B1 or ATP8B2 or ABCA1 or ATP10A | 9070263, 11355874, 25947375 Closed in the default model.
Transport of 1-Docosapentenoylglycerophosphocholine (Delta 4, 7, 10, 13, 16), Sn1-Lpc (22:5)-W6, Vescicular | 1-Docosapentenoylglycerophosphocholine (Delta 4, 7, 10, 13, 16), Sn1-Lpc (22:5)-W6 [extracellular] -> 1-Docosapentenoylglycerophosphocholine (Delta 4, 7, 10, 13, 16), Sn1-Lpc (22:5)-W6 [cytosol] | several | 3.6.3.44, 3.6.3.1 | - | 10856719 Closed in the default model.
Transport of 1-Lignocericylglycerophosphocholine (24:0), Lysopc A C24 | ATP [cytosol] + H2O [cytosol] + 1-Lignocericylglycerophosphocholine (24:0), Lysopc A C24 [cytosol] -> ADP [cytosol] + H+ [cytosol] + Pi [cytosol] + 1-Lignocericylglycerophosphocholine (24:0), Lysopc A C24 [extracellular] | several | 3.6.3.44, 3.6.3.1 | ABCB4 or ATP8B1 or ATP8B2 or ABCA1 or ATP10A | 9070263, 11355874, 25947375 Closed in the default model.
Transport of 1-Lignocericylglycerophosphocholine (24:0), Lysopc A C24, Vescicular | 1-Lignocericylglycerophosphocholine (24:0), Lysopc A C24 [extracellular] -> 1-Lignocericylglycerophosphocholine (24:0), Lysopc A C24 [cytosol] | several | 3.6.3.44, 3.6.3.1 | - | 10856719 Closed in the default model.
Transport of 1-Oleoylglycerophosphocholine (Delta 9) | ATP [cytosol] + H2O [cytosol] + 1-Oleoylglycerophosphocholine (Delta 9) [cytosol] -> ADP [cytosol] + H+ [cytosol] + Pi [cytosol] + 1-Oleoylglycerophosphocholine (Delta 9) [extracellular] | several | 3.6.3.44, 3.6.3.1 | ABCB4 or ATP8B1 or ATP8B2 or ABCA1 or ATP10A | 9070263, 11355874, 25947375 Closed in the default model.
Transport of 1-Oleoylglycerophosphocholine (Delta 9), Vescicular | 1-Oleoylglycerophosphocholine (Delta 9) [extracellular] -> 1-Oleoylglycerophosphocholine (Delta 9) [cytosol] | several | 3.6.3.44, 3.6.3.1 | - | 10856719 Closed in the default model.
Transport of 1-Palmitoleoylglycerophosphocholine (Delta 9) | ATP [cytosol] + H2O [cytosol] + 1-Palmitoleoylglycerophosphocholine (Delta 9) [cytosol] -> ADP [cytosol] + H+ [cytosol] + Pi [cytosol] + 1-Palmitoleoylglycerophosphocholine (Delta 9) [extracellular] | several | 3.6.3.44, 3.6.3.1 | ABCB4 or ATP8B1 or ATP8B2 or ABCA1 or ATP10A | 9070263, 11355874, 25947375 Closed in the default model.
Transport of 1-Palmitoleoylglycerophosphocholine (Delta 9), Vescicular | 1-Palmitoleoylglycerophosphocholine (Delta 9) [extracellular] -> 1-Palmitoleoylglycerophosphocholine (Delta 9) [cytosol] | several | 3.6.3.44, 3.6.3.1 | - | 10856719 Closed in the default model.
Transport of 1-Stearoylglycerophosphocholine | ATP [cytosol] + H2O [cytosol] + 1-Stearoylglycerophosphocholine [cytosol] -> ADP [cytosol] + H+ [cytosol] + Pi [cytosol] + 1-Stearoylglycerophosphocholine [extracellular] | several | 3.6.3.44, 3.6.3.1 | ABCB4 or ATP8B1 or ATP8B2 or ABCA1 or ATP10A | 9070263, 11355874, 25947375 Closed in the default model.
Transport of 1-Stearoylglycerophosphocholine, Vescicular | 1-Stearoylglycerophosphocholine [extracellular] -> 1-Stearoylglycerophosphocholine [cytosol] | several | 3.6.3.44, 3.6.3.1 | - | 10856719 Closed in the default model.
Transport of 1-Didecanoylglycerophosphoethanolamine (C12:0 Pe) | ATP [cytosol] + H2O [cytosol] + 1-Didecanoylglycerophosphoethanolamine (C12:0 Pe) [cytosol] -> ADP [cytosol] + H+ [cytosol] + Pi [cytosol] + 1-Didecanoylglycerophosphoethanolamine (C12:0 Pe) [extracellular] | several | 3.6.3.1 | ATP11A or ATP11C | 25947375 Closed in the default model.
Transport of 1-Didecanoylglycerophosphoethanolamine (C12:0 Pe), Vescicular | 1-Didecanoylglycerophosphoethanolamine (C12:0 Pe) [extracellular] -> 1-Didecanoylglycerophosphoethanolamine (C12:0 Pe) [cytosol] | several | 3.6.3.44, 3.6.3.1 | - | 10856719 Closed in the default model.
Transport of 1-Tridecanoylglycerophosphoethanolamine (C13:0 Pe) | ATP [cytosol] + H2O [cytosol] + 1-Tridecanoylglycerophosphoethanolamine (C13:0 Pe) [cytosol] -> ADP [cytosol] + H+ [cytosol] + Pi [cytosol] + 1-Tridecanoylglycerophosphoethanolamine (C13:0 Pe) [extracellular] | several | 3.6.3.1 | ATP11A or ATP11C | 25947375 Closed in the default model.
Transport of 1-Tridecanoylglycerophosphoethanolamine (C13:0 Pe), Vescicular | 1-Tridecanoylglycerophosphoethanolamine (C13:0 Pe) [extracellular] -> 1-Tridecanoylglycerophosphoethanolamine (C13:0 Pe) [cytosol] | several | 3.6.3.44, 3.6.3.1 | - | 10856719 Closed in the default model.
Transport of 1-Myristoylglycerophosphoethanolamine (C14:0 Pe) | ATP [cytosol] + H2O [cytosol] + 1-Myristoylglycerophosphoethanolamine (C14:0 Pe) [cytosol] -> ADP [cytosol] + H+ [cytosol] + Pi [cytosol] + 1-Myristoylglycerophosphoethanolamine (C14:0 Pe) [extracellular] | several | 3.6.3.1 | ATP11A or ATP11C | 25947375 Closed in the default model.
Transport of 1-Myristoylglycerophosphoethanolamine (C14:0 Pe), Vescicular | 1-Myristoylglycerophosphoethanolamine (C14:0 Pe) [extracellular] -> 1-Myristoylglycerophosphoethanolamine (C14:0 Pe) [cytosol] | several | 3.6.3.44, 3.6.3.1 | - | 10856719 Closed in the default model.
Transport of 1-Pentadecanoylglycerophosphoethanolamine (C15:0 Pe) | ATP [cytosol] + H2O [cytosol] + 1-Pentadecanoylglycerophosphoethanolamine (C15:0 Pe) [cytosol] -> ADP [cytosol] + H+ [cytosol] + Pi [cytosol] + 1-Pentadecanoylglycerophosphoethanolamine (C15:0 Pe) [extracellular] | several | 3.6.3.1 | ATP11A or ATP11C | 25947375 Closed in the default model.
Transport of 1-Pentadecanoylglycerophosphoethanolamine (C15:0 Pe), Vescicular | 1-Pentadecanoylglycerophosphoethanolamine (C15:0 Pe) [extracellular] -> 1-Pentadecanoylglycerophosphoethanolamine (C15:0 Pe) [cytosol] | several | 3.6.3.44, 3.6.3.1 | - | 10856719 Closed in the default model.
Transport of 1-Hexadecenoylglycerophosphoethanolamine (C16:1 Pe, Delta 9) | ATP [cytosol] + H2O [cytosol] + 1-Hexadecenoylglycerophosphoethanolamine (C16:1 Pe, Delta 9) [cytosol] -> ADP [cytosol] + H+ [cytosol] + Pi [cytosol] + 1-Hexadecenoylglycerophosphoethanolamine (C16:1 Pe, Delta 9) [extracellular] | several | 3.6.3.1 | ATP11A or ATP11C | 25947375 Closed in the default model.
Transport of 1-Hexadecenoylglycerophosphoethanolamine (C16:1 Pe, Delta 9), Vescicular | 1-Hexadecenoylglycerophosphoethanolamine (C16:1 Pe, Delta 9) [extracellular] -> 1-Hexadecenoylglycerophosphoethanolamine (C16:1 Pe, Delta 9) [cytosol] | several | 3.6.3.44, 3.6.3.1 | - | 10856719 Closed in the default model.
Transport of 1-Heptadecanoylglycerophosphoethanolamine (C17:0 Pe) | ATP [cytosol] + H2O [cytosol] + 1-Heptadecanoylglycerophosphoethanolamine (C17:0 Pe) [cytosol] -> ADP [cytosol] + H+ [cytosol] + Pi [cytosol] + 1-Heptadecanoylglycerophosphoethanolamine (C17:0 Pe) [extracellular] | several | 3.6.3.1 | ATP11A or ATP11C | 25947375 Closed in the default model.
Transport of 1-Heptadecanoylglycerophosphoethanolamine (C17:0 Pe), Vescicular | 1-Heptadecanoylglycerophosphoethanolamine (C17:0 Pe) [extracellular] -> 1-Heptadecanoylglycerophosphoethanolamine (C17:0 Pe) [cytosol] | several | 3.6.3.44, 3.6.3.1 | - | 10856719 Closed in the default model.
1-Eicosatrienoylglycerophosphoethanolamine (Delta 11, 14, 17), Lpe (20:3) | ATP [cytosol] + H2O [cytosol] + 1-Eicosatrienoylglycerophosphoethanolamine (Delta 11, 14, 17), Lpe (20:3) [cytosol] -> ADP [cytosol] + H+ [cytosol] + Pi [cytosol] + 1-Eicosatrienoylglycerophosphoethanolamine (Delta 11, 14, 17), Lpe (20:3) [extracellular] | several | 3.6.3.1 | ATP11A or ATP11C | 25947375 Closed in the default model.
1-Eicosatrienoylglycerophosphoethanolamine (Delta 11, 14, 17), Lpe (20:3), Vescicular | 1-Eicosatrienoylglycerophosphoethanolamine (Delta 11, 14, 17), Lpe (20:3) [extracellular] -> 1-Eicosatrienoylglycerophosphoethanolamine (Delta 11, 14, 17), Lpe (20:3) [cytosol] | several | 3.6.3.44, 3.6.3.1 | - | 10856719 Closed in the default model.
Transport of 1-Docosahexenoylglyceroethanolamine (Delta 4, 7, 10, 13, 16, 19), Lpe (22:6) | ATP [cytosol] + H2O [cytosol] + 1-Docosahexenoylglyceroethanolamine (Delta 4, 7, 10, 13, 16, 19), Lpe (22:6) [cytosol] -> ADP [cytosol] + H+ [cytosol] + Pi [cytosol] + 1-Docosahexenoylglyceroethanolamine (Delta 4, 7, 10, 13, 16, 19), Lpe (22:6) [extracellular] | several | 3.6.3.1 | ATP11A or ATP11C | 25947375 Closed in the default model.
Transport of 1-Docosahexenoylglyceroethanolamine (Delta 4, 7, 10, 13, 16, 19), Lpe (22:6), Vescicular | 1-Docosahexenoylglyceroethanolamine (Delta 4, 7, 10, 13, 16, 19), Lpe (22:6) [extracellular] -> 1-Docosahexenoylglyceroethanolamine (Delta 4, 7, 10, 13, 16, 19), Lpe (22:6) [cytosol] | several | 3.6.3.44, 3.6.3.1 | - | 10856719 Closed in the default model.
Transport of 2-Linoleoylglycerophosphoethanolamine | ATP [cytosol] + H2O [cytosol] + 2-Linoleoylglycerophosphoethanolamine [cytosol] -> ADP [cytosol] + H+ [cytosol] + Pi [cytosol] + 2-Linoleoylglycerophosphoethanolamine [extracellular] | several | 3.6.3.1 | ATP11A or ATP11C | 25947375 Closed in the default model.
Transport of 2-Linoleoylglycerophosphoethanolamine, Vescicular | 2-Linoleoylglycerophosphoethanolamine [extracellular] -> 2-Linoleoylglycerophosphoethanolamine [cytosol] | several | 3.6.3.44, 3.6.3.1 | - | 10856719 Closed in the default model.
Transport of 1-Arachidonoyl-Sn-Glycero-3-Phosphoethanolamine | ATP [cytosol] + H2O [cytosol] + 1-Arachidonoyl-Sn-Glycero-3-Phosphoethanolamine [cytosol] -> ADP [cytosol] + H+ [cytosol] + Pi [cytosol] + 1-Arachidonoyl-Sn-Glycero-3-Phosphoethanolamine [extracellular] | several | 3.6.3.1 | ATP11A or ATP11C | 25947375 Closed in the default model.
Transport of 1-Arachidonoyl-Sn-Glycero-3-Phosphoethanolamine, Vescicular | 1-Arachidonoyl-Sn-Glycero-3-Phosphoethanolamine [extracellular] -> 1-Arachidonoyl-Sn-Glycero-3-Phosphoethanolamine [cytosol] | several | 3.6.3.44, 3.6.3.1 | - | 10856719 Closed in the default model.
Transport of 1-Dihomo-Linolenoylglycerophosphoethanolamine (20:3, Delta 8, 11, 14) | ATP [cytosol] + H2O [cytosol] + 1-Dihomo-Linolenoylglycerophosphoethanolamine (20:3, Delta 8, 11, 14) [cytosol] -> ADP [cytosol] + H+ [cytosol] + Pi [cytosol] + 1-Dihomo-Linolenoylglycerophosphoethanolamine (20:3, Delta 8, 11, 14) [extracellular] | several | 3.6.3.1 | ATP11A or ATP11C | 25947375 Closed in the default model.
Transport of 1-Dihomo-Linolenoylglycerophosphoethanolamine (20:3, Delta 8, 11, 14), Vescicular | 1-Dihomo-Linolenoylglycerophosphoethanolamine (20:3, Delta 8, 11, 14) [extracellular] -> 1-Dihomo-Linolenoylglycerophosphoethanolamine (20:3, Delta 8, 11, 14) [cytosol] | several | 3.6.3.44, 3.6.3.1 | - | 10856719 Closed in the default model.
Transport of 1-Linoleoylglycerophosphoethanolamine (Delta 9, 12) | ATP [cytosol] + H2O [cytosol] + 1-Linoleoylglycerophosphoethanolamine (Delta 9,12) [cytosol] -> ADP [cytosol] + H+ [cytosol] + Pi [cytosol] + 1-Linoleoylglycerophosphoethanolamine (Delta 9,12) [extracellular] | several | 3.6.3.1 | ATP11A or ATP11C | 25947375 Closed in the default model.
Transport of 1-Linoleoylglycerophosphoethanolamine (Delta 9, 12), Vescicular | 1-Linoleoylglycerophosphoethanolamine (Delta 9,12) [extracellular] -> 1-Linoleoylglycerophosphoethanolamine (Delta 9,12) [cytosol] | several | 3.6.3.44, 3.6.3.1 | - | 10856719 Closed in the default model.
Transport of 1-Palmitoylglycerophosphoethanolamine | ATP [cytosol] + H2O [cytosol] + 1-Palmitoylglycerophosphoethanolamine [cytosol] -> ADP [cytosol] + H+ [cytosol] + Pi [cytosol] + 1-Palmitoylglycerophosphoethanolamine [extracellular] | several | 3.6.3.1 | ATP11A or ATP11C | 25947375 Closed in the default model.
Transport of 1-Palmitoylglycerophosphoethanolamine, Vescicular | 1-Palmitoylglycerophosphoethanolamine [extracellular] -> 1-Palmitoylglycerophosphoethanolamine [cytosol] | several | 3.6.3.1 | - | 10856719 Closed in the default model.
Transport of 1-Oleoylglycerophosphoethanolamine (Delta 9) | ATP [cytosol] + H2O [cytosol] + 1-Oleoylglycerophosphoethanolamine (Delta 9) [cytosol] -> ADP [cytosol] + H+ [cytosol] + Pi [cytosol] + 1-Oleoylglycerophosphoethanolamine (Delta 9) [extracellular] | several | 3.6.3.1 | ATP11A or ATP11C | 25947375 Closed in the default model.
Transport of 1-Oleoylglycerophosphoethanolamine (Delta 9), Vescicular | 1-Oleoylglycerophosphoethanolamine (Delta 9) [extracellular] -> 1-Oleoylglycerophosphoethanolamine (Delta 9) [cytosol] | several | 3.6.3.1 | - | 10856719 Closed in the default model.
Transport of 1-Palmitoylglycerophosphocholine | ATP [cytosol] + H2O [cytosol] + 1-Palmitoylglycerophosphocholine [cytosol] -> ADP [cytosol] + H+ [cytosol] + Pi [cytosol] + 1-Palmitoylglycerophosphocholine [extracellular] | several | 3.6.3.44, 3.6.3.1 | ABCB4 or ATP8B1 or ATP8B2 or ABCA1 or ATP10A | 9070263, 11355874, 25947375 Closed in the default model.